Methionine and cysteine metabolism in Staphylococcus aureus subsp aureus CIG1500
Subsystem of AGORA2 Staphylococcus aureus subsp aureus CIG1500, a genome-scale metabolic model of Staphylococcus aureus subsp aureus CIG1500, version 2.01. It holds 19 reactions and 20 genes.

- 5 Methyltetrahydropteroyltri L glutamate + S-Adenosyl-L-homocysteine + H+ ⇌ S-Adenosyl-L-methionine + Tetrahydropteroyltri L glutamate in the cytosol. Methyltransferase (EC 2.1.1.-), encoded by DH58_RS09365. MetaNetX MNXR29256.
- S-Adenosyl-L-homocysteine + H2O ⇌ Adenine + S-Ribosyl-L-homocysteine in the cytosol. S-adenosylhomocysteine nucleosidase reversible (EC 3.2.2.9), encoded by DH58_RS16640 and DH58_RS16640. MetaNetX MNXR579.
- S-Ribosyl-L-homocysteine → 4,5-dihydroxy-2,3-pentanedione + L-homocysteine in the cytosol. S-ribosylhomocysteine cleavage enzyme (EC 4.4.1.21), encoded by DH58_RS19040. MetaNetX MNXR4623.
- L-homocysteine + L-serine → L-cystathionine + H2O in the cytosol. Cystathionine Beta-Synthase (EC 4.2.1.22), encoded by 931437.3.1170_8.peg or 931437.3.1225_5.peg. Rhea 10115; KEGG R01290; MetaNetX MNXR97019.
- L-cystathionine + H2O → 2-Oxobutanoate + L-cysteine + Ammonium in the cytosol. Cystathionine G-Lyase (EC 4.4.1.1), encoded by DH58_RS09860. Rhea 14008; KEGG R01001; MetaNetX MNXR97012.
- H2O + O-Succinyl-L-homoserine ⇌ 2-Oxobutanoate + H+ + Ammonium + Succinate in the cytosol. O-succinylhomoserine lyase (elimination), reversible (EC 4.2.99.9), encoded by DH58_RS09380. MetaNetX MNXR84197.
- L-cysteine + O-Succinyl-L-homoserine ⇌ L-cystathionine + H+ + Succinate in the cytosol. O-succinylhomoserine lyase reversible (EC 4.2.99.9), encoded by DH58_RS09380. MetaNetX MNXR15065.
- L-cystathionine + H2O → L-homocysteine + Ammonium + Pyruvate in the cytosol. cystathionine b-lyase (EC 4.4.1.8), encoded by DH58_RS09375. MetaNetX MNXR93712.
- 5-Methyltetrahydrofolate + L-homocysteine → H+ + L-methionine + 5,6,7,8-Tetrahydrofolate in the cytosol. Methionine Synthase (EC 2.1.1.13), no gene assigned. Rhea 11175; KEGG R00946; MetaNetX MNXR101481.
- ATP + H2O + L-methionine → S-Adenosyl-L-methionine + phosphate + Diphosphate in the cytosol. Methionine Adenosyltransferase (EC 2.5.1.6), encoded by DH58_RS17670. Rhea 21083; KEGG R00177; MetaNetX MNXR101407.
- L-Methionine Sulfoxide + Reduced thioredoxin ⇌ H2O + L-methionine + Oxidized thioredoxin in the cytosol. L-methionine-S-oxide reductase, reversible (EC 1.8.4.13, 1.8.4.14), encoded by DH58_RS15445 or DH58_RS07335. MetaNetX MNXR83306.
- O-Acetyl-L-serine + Reduced thioredoxin + thiosulfate(2-) ⇌ Acetate + L-cysteine + H+ + Sulfite + Oxidized thioredoxin in the cytosol. cysteine synthase (Thiosulfate) (EC 2.5.1.47), encoded by DH58_RS10170 or DH58_RS08180. MetaNetX MNXR82091.
- L-cysteine + H2O → Hydrogen sulfide + Ammonium + Pyruvate in the cytosol. Cysteine Desulfhydrase (EC 4.4.1.1), encoded by DH58_RS09860 or DH58_RS09375. MetaNetX MNXR82085.
- O-Acetyl-L-serine + Hydrogen sulfide → Acetate + L-cysteine + H+ in the cytosol. cysteine synthase (EC 2.5.1.47), encoded by 931437.3.1170_8.peg or 931437.3.1225_5.peg. MetaNetX MNXR30965.
- O-Acetyl-L-homoserine + L-cysteine → Acetate + L-cystathionine + H+ in the cytosol. O-Acetyl-L-homoserine succinate-lyase (adding cysteine) (EC 2.5.1.48), encoded by 931437.3.1074.peg. MetaNetX MNXR79604.
- 5 Methyltetrahydropteroyltri L glutamate + L-homocysteine → L-methionine + Tetrahydropteroyltri L glutamate in the cytosol. 5 methyltetrahydropteroyltriglutamate homocysteine S methyltransferase (EC 2.1.1.14), encoded by 931437.3.1071_18.peg. MetaNetX MNXR7613.
- Acetyl-CoA + L-homoserine ⇌ O-Acetyl-L-homoserine + CoA in the cytosol. homoserine O-trans-acetylase (EC 2.3.1.31), encoded by 931437.3.725.peg. MetaNetX MNXR3046.
- Acetyl-CoA + L-serine → O-Acetyl-L-serine + CoA in the cytosol. Serine acetyltransferase (EC 2.3.1.30), encoded by 931437.3.1243_1.peg or 931437.3.2207_3.peg. MetaNetX MNXR4808.
- L-serine → Ammonium + Pyruvate in the cytosol. L-Serine Ammonia-Lyase Ec:4.3.1.17, encoded by DH58_RS06640 and DH58_RS06645. MetaNetX MNXR84190.